One subsystem of AUG15_reduced_model_CF_ZeLa_P6_Bio144 (LewisLabUCSD/iCHO3K), a genome-scale metabolic model of an organism or community that the file does not name: 25 reactions and 38 genes.

1. glyceraldehyde-3-phosphate dehydrogenase (NADH Repair)
   h2o + NADH -> (R)-Nadhx(2-)  (mitochondrion)
   Genes: Gapdh

2. NAD(P)h_x epimerase
   (R)-Nadhx(2-) -> (6s)-6-beta-hydroxy-1,4,5,6-tetrahydronicotinamide-adenine dinucleotide  (mitochondrion)
   Genes: Naxe

3. NAD(P)h_x dehydratase
   atp c10h12n5o13p3 + (6s)-6-beta-hydroxy-1,4,5,6-tetrahydronicotinamide-adenine dinucleotide -> H+ + NADH + adp c10h12n5o10p2 + phosphate  (mitochondrion)
   Genes: Naxd

4. glyceraldehyde-3-phosphate dehydrogenase (NADPH Repair)
   h2o + NADPH -> (R)-Nadphx  (mitochondrion)
   Genes: Gapdh

5. NAD(P)h_x epimerase
   (R)-Nadphx -> (S)-Nadphx  (mitochondrion)
   Genes: Naxe

6. NAD(P)h_x dehydratase
   atp c10h12n5o13p3 + (S)-Nadphx -> H+ + NADPH + adp c10h12n5o10p2 + phosphate  (mitochondrion)
   Genes: Naxd

7. NAD kinase, mitochondrial, EC 2.7.1.23
   NAD+ + atp c10h12n5o13p3 -> H+ + NADP+ + adp c10h12n5o10p2  (mitochondrion)
   Genes: Nadk2

8. BiGGRxn81
   NAD+ + dgtp c10h12n5o13p3 <-> H+ + NADP+ + dgdp c10h12n5o10p2  (cytosol)
   Genes: Nadk2

9. BiGGRxn72
   h2o + NADP+ <-> NAD+ + phosphate  (mitochondrion)
   Genes: Ctdspl2 or Inpp5f or LOC100758638 or Ptpdc1 or Pxylp1 or Sgpp2 or Sacm1l or Fig4 or Plpp6 or LOC107977536 or LOC107977589

10. Acid Phosphatase
   h2o + NADP+ -> NAD+ + phosphate  (cytosol)
   Genes: Noct or Acp3

11. NAD+:Protein-L-Arginine ADP-D-Ribosyltransferase
   NAD+ + protein-l-arginine -> H+ + protein-omega-n-(adenosine-5'-diphosphate-d-ribosyl)-l-arginine + nicotinamide  (cytosol)
   Genes: Sirt6 or Art4 or Art1 or Art5

12. NMN synthetase, EC 2.4.2.12
   H+ + 5-phospho-alpha-d-ribose 1-diphosphate + nicotinamide -> diphosphate + nmn c11h14n2o8p  (cytosol)
   Genes: Nampt

13. Nicotinamide-Nucleotide Adenylyltransferase
   atp c10h12n5o13p3 + H+ + nmn c11h14n2o8p <-> diphosphate + NAD+  (cytosol)
   Genes: Nmnat3 or Nmnat2 or Nmnat2

14. purine-nucleoside phosphorylase, EC 2.4.2, 2.4.2.1
   phosphate + n ribosylnicotinamide c11h15n2o5 <-> H+ + alpha-d-ribose 1-phosphate + nicotinamide  (cytosol)
   Genes: Pnp

15. nucleotide phosphatase, EC 2.4.2.1
   H+ + alpha-d-ribose 1-phosphate + nicotinate -> phosphate + nicotinate d-ribonucleoside  (cytosol)
   Genes: Pnp

16. Nicotinate D-Ribonucleoside Kinase, EC 2.7.1.173
   atp c10h12n5o13p3 + nicotinate d-ribonucleoside -> H+ + adp c10h12n5o10p2 + nicotinate d-ribonucleotide  (cytosol)

17. nicotinate phosphoribosyltransferase
   atp c10h12n5o13p3 + h2o + 5-phospho-alpha-d-ribose 1-diphosphate + nicotinate <-> diphosphate + phosphate + adp c10h12n5o10p2 + nicotinate d-ribonucleotide  (cytosol)
   Genes: Naprt

18. Nicotinate-Nucleotide Adenylyltransferase, EC 2.7.7.1, 2.7.7.18
   atp c10h12n5o13p3 + H+ + nicotinate d-ribonucleotide -> diphosphate + deamino-nad+  (cytosol)
   Genes: Nmnat3 or Nmnat2 or Nmnat2 or Nmnat1

19. Deamino-NAD+ nucleotidohydrolase Nicotinate and nicotinamide metabolism EC:3.6.1.9, EC 3.6.1.22
   h2o + deamino-nad+ -> amp c10h12n5o7p + 2 H+ + nicotinate d-ribonucleotide  (cytosol)
   Genes: Enpp1 or Enpp3

20. Nicotinate D-Ribonucleotide Phosphohydrolase, EC 3.1.3.-, 3.1.3.5
   h2o + nicotinate d-ribonucleotide -> phosphate + nicotinate d-ribonucleoside  (cytosol)
   Genes: Nt5e or Nt5c2 or Nt5c1a or Nt5c or Nt5c1b or Nt5c3a

21. NAD kinase, EC 2.7.1.23
   atp c10h12n5o13p3 + NAD+ -> H+ + NADP+ + adp c10h12n5o10p2  (cytosol)
   Genes: Nadk

22. Nicotinamide-Nucleotide Adenylyltransferase, Mitochondrial, EC 2.7.7.1, 2.7.7.18
   H+ + atp c10h12n5o13p3 + nmn c11h14n2o8p -> NAD+ + diphosphate  (mitochondrion)
   Genes: Nmnat3

23. nicotinamide-nucleotide adenylyltransferase, EC 2.7.7.1, 2.7.7.18
   H+ + atp c10h12n5o13p3 + nmn c11h14n2o8p -> diphosphate + NAD+  (nucleus)
   Genes: Nmnat1 or Nmnat2

24. Nicotinate-Nucleotide Adenylyltransferase, Mitochondrial, EC 2.7.7.1, 2.7.7.18
   H+ + atp c10h12n5o13p3 + nicotinate d-ribonucleotide -> diphosphate + deamino-nad+  (mitochondrion)
   Genes: Nmnat3

25. ribosylnicotinamide kinase, EC 2.7.1.22
   atp c10h12n5o13p3 + n ribosylnicotinamide c11h15n2o5 -> H+ + adp c10h12n5o10p2 + nmn c11h14n2o8p  (cytosol)
   Genes: LOC100751894 or Nmrk2

Genes: Gapdh, Nadk2, Naxe, Naxd, Ctdspl2, Inpp5f, LOC100758638, Ptpdc1, Pxylp1, Sgpp2, Sacm1l, Fig4, Plpp6, LOC107977536, LOC107977589, Enpp1, Enpp3, Noct, Acp3, Sirt6, Art4, Art1, Art5, Naprt, Nadk, Nmnat3, Nmnat1, Nmnat2, Nampt, Pnp, Nt5e, Nt5c2, Nt5c1a, Nt5c, Nt5c1b, Nt5c3a, LOC100751894, Nmrk2

Subsystem: NAD METABOLISM